Generated by homology with MetaCyc database (JunGeng/Microbiota-D3): UDP-N-acetyl-D-glucosamine biosynthesis I
Organism: Mitsuokella multacida DSM 20544
5 reactions and 4 genes.

- D-glucose-6-phosphate ⇌ beta-D-fructofuranose 6-phosphate in the system. phosphohexose isomerase;phosphoglucose isomerase;glucose-6-phosphate isomerase;Glucose-6-phosphate isomerase;glucose 6-phosphate isomerase (EC 5.3.1.9), encoded by MITSMUL_RS04510. Rhea 11819; KEGG R00771.
- beta-D-fructofuranose 6-phosphate + L-glutamine ⇌ D-Glucosamine phosphate + L-glutamate in the system. glutamine:fructose-6-phosphate amidotransferase;D-glucosamine-6-phosphate synthase;glutaminemdashfructose-6-phosphate transaminase;glucosamine:fructose-6-phosphate aminotransferase;L-glutaminemdashD-fructose-6-phosphate aminotransferase;glucosamine-fructose-6-phosphate aminotransferase (EC 2.6.1.16), encoded by glmS. Rhea 13237; KEGG R00768.
- D-Glucosamine phosphate ⇌ alpha-D-glucosamine 1-phosphate in the system. phosphoglucosamine mutase (EC 5.4.2.10), encoded by glmM. Rhea 23427; KEGG R02060.
- acetyl-CoA + alpha-D-glucosamine 1-phosphate → CoA + N-acetyl-alpha-D-glucosamine 1-phosphate + H+ in the system. glucosamine-1-phosphate N-acetyltransferase;glucosamine-1-phosphate acetyltransferase (EC 2.3.1.157), encoded by glmU. Rhea 13726; KEGG R05332.
- N-acetyl-alpha-D-glucosamine 1-phosphate + H+ + UTP → diphosphate + UDP-N-acetyl-alpha-D-glucosamine in the system. UDP-N-acetylglucosamine pyrophosphorylase;N-acetylglucosamine-1-phosphate uridylyltransferase;N-acetylglucosamine-1-phosphate uridyltransferase;UDP-N-acetylglucosamine diphosphorylase (EC 2.7.7.23), encoded by glmU. Rhea 13510; KEGG R00416.

Genes: glmS, glmM, glmU, MITSMUL_RS04510